Model Exported from COBRA Toolbox (aitorres2/Analysis-of-Metabolic-Interactions-in-a-Synthetic-Consortium-Including-Butyrogenic-Gut-Microbes): s iron uptake and metabolism
Organism: Bifidobacterium animalis
7 reactions and 2 genes.

1. Carboxymycobactin Fe loading reaction  spontaneous
   Carboxymycobactin T (R=8 carbon, final carbon is carboxyl group) + Iron (Fe3+) -> Iron(III) chelated carboxymycobactin T (R=8 carbon, final carbon is carboxyl group)  (extracellular space)
   Genes: none (spontaneous)

2. Iron transport from ferric dicitrate via ABC system  periplasm
   ATP [cytosol] + Fe(III)dicitrate [periplasm] + H2O [cytosol] -> ADP [cytosol] + Fe(III)dicitrate [cytosol] + H+ [cytosol] + Phosphate [cytosol]
   Genes: RVCYZ000711

3. Ferric dicitrate chelation
   2 Citrate + Iron (Fe3+) <-> Fe(III)dicitrate  (cytosol)
   Genes: none (spontaneous)

4. Ferrypioverdine  Pputida specific  Ton dependent transport
   Ferrypyoverdine P putida KT2440 specific [extracellular space] + H+ [periplasm] -> Ferrypyoverdine P putida KT2440 specific [periplasm] + H+ [cytosol]

5. Ferrypyoverdine  dissociation reduction  Pputida specific
   2 Ferrypyoverdine P putida KT2440 specific + Reduced pyrroloquinoline-quinone <-> 2 Fe2+ + 2 H+ + Pyrroloquinoline-quinone + 2 Pyoverdine P putida specific  (periplasm)

6. Pyoverdine export system
   ATP [cytosol] + H2O [cytosol] + Pyoverdine P putida specific [periplasm] -> ADP [cytosol] + H+ [cytosol] + Phosphate [cytosol] + Pyoverdine P putida specific [extracellular space]
   Genes: RVCYZ000400

7. Ferripyoverdine complex formation  P putida KT2440 specific
   Iron (Fe3+) + Pyoverdine P putida specific <-> Ferrypyoverdine P putida KT2440 specific  (extracellular space)
   Genes: none (spontaneous)